Oxidative phosphorylation - Campylobacter fetus subsp. fetus 04/554
KEGG pathway cft00190
Organism: Campylobacter fetus subsp. fetus 04/554 (Prokaryotes > Bacteria > Campylobacterota > Campylobacter)
Projected from a reference pathway through KEGG orthologs, so not all of it need apply to this organism.
Class: Metabolism > Energy metabolism

[Reactions]
  Ubiquinone + NADH + H+ => Ubiquinol + NAD+. Ubiquinone + NADH + H+ + 4 H+ <=> Ubiquinol + NAD+ + 4 H+ (R11945, EC 7.1.1.2). Catalysed by NADH-quinone oxidoreductase subunit A: nuoA (CFF04554_0158); NADH-quinone oxidoreductase subunit B: nuoB (CFF04554_0159); NADH-quinone oxidoreductase subunit C/D: nuoCD (CFF04554_0160).

[Modules complete in this genome]
  Cytochrome c oxidase, cbb3-type (M00156)
  NADH:quinone oxidoreductase, prokaryotes (M00144)
  Cytochrome bc1 complex respiratory unit (M00151)
  F-type ATPase, prokaryotes and chloroplasts (M00157)
